bin24.fa_assembly.RAST.mdl (vicru93/Community-scale-metabolic-modelling-in-AD): Purine metabolism
Organism: an organism or community that the file does not name
39 reactions and 45 genes.
The model file names no subsystems; reactions are grouped by the subsystem or pathway that their identifiers have in BiGG, VMH, KEGG or MetaCyc, so a group may be only a fragment of its pathway.

reaction | equation | compartment | EC | gene rule | PMID
rxn01962_c0: XTP pyrophosphohydrolase | H2O + XTP → PPi + 2 H+ + XMP | cytosol | 3.6.1.66, 3.6.1.-, 3.6.1.19 | bin24.fa_assembly.RAST.CDS.241 and bin24.fa_assembly.RAST.CDS.1035 | -
rxn00917_c0: Xanthosine-5'-phosphate:L-glutamine amido-ligase (AMP-forming) | H2O + ATP + L-Glutamine + XMP → PPi + AMP + L-Glutamate + 3 H+ + GMP | cytosol | 6.3.5.2 | (bin24.fa_assembly.RAST.CDS.1828_mRNA and bin24.fa_assembly.RAST.CDS.1828) or bin24.fa_assembly.RAST.CDS.648 or bin24.fa_assembly.RAST.CDS.648 | -
rxn00913_c0: Guanosine 5'-monophosphate phosphohydrolase | H2O + GMP → Phosphate + Guanosine | cytosol | 3.1.3.5 | bin24.fa_assembly.RAST.CDS.647 and bin24.fa_assembly.RAST.CDS.647_mRNA | -
rxn01226_c0: Guanosine ribohydrolase | H2O + Guanosine ⇌ D-Ribose + Guanine | cytosol | 3.2.2.8, 3.2.2.1 | bin24.fa_assembly.RAST.CDS.220 and bin24.fa_assembly.RAST.CDS.220_mRNA | -
rxn01545_c0: Xanthosine ribohydrolase | H2O + Xanthosine ⇌ D-Ribose + XAN | cytosol | 3.2.2.8, 3.2.2.1 | bin24.fa_assembly.RAST.CDS.220 and bin24.fa_assembly.RAST.CDS.220_mRNA | -
rxn01299_c0: Inosine ribohydrolase | H2O + Inosine ⇌ D-Ribose + HYXN | cytosol | 3.2.2.8, 3.2.2.1, 3.2.2.2 | bin24.fa_assembly.RAST.CDS.220 and bin24.fa_assembly.RAST.CDS.220_mRNA | -
rxn00836_c0: IMP:diphosphate phospho-D-ribosyltransferase | PRPP + HYXN → PPi + H+ + IMP | cytosol | 2.4.2.8 | bin24.fa_assembly.RAST.CDS.508_mRNA and bin24.fa_assembly.RAST.CDS.508 | -
rxn00831_c0: Inosine 5'-monophosphate phosphohydrolase | H2O + IMP → Phosphate + Inosine | cytosol | 3.1.3.5, 3.1.3.99 | bin24.fa_assembly.RAST.CDS.647 and bin24.fa_assembly.RAST.CDS.647_mRNA | -
rxn00832_c0: IMP 1,2-hydrolase (decyclizing) | H2O + IMP ⇌ FAICAR | cytosol | 3.5.4.10, 2.1.2.3 | bin24.fa_assembly.RAST.CDS.1452 | -
rxn03137_c0: 10-Formyltetrahydrofolate:5'-phosphoribosyl-5-amino-4-imidazolecarboxamide formyltransferase | 10-Formyltetrahydrofolate + AICAR ⇌ Tetrahydrofolate + FAICAR | cytosol | 2.1.2.3 | bin24.fa_assembly.RAST.CDS.1452 | -
rxn03004_c0: 10-Formyltetrahydrofolate:5'-phosphoribosylglycinamide formyltransferase | 10-Formyltetrahydrofolate + GAR ⇌ H+ + Tetrahydrofolate + N-Formyl-GAR | cytosol | 2.1.2.2 | bin24.fa_assembly.RAST.CDS.2358_mRNA and bin24.fa_assembly.RAST.CDS.2511_mRNA and bin24.fa_assembly.RAST.CDS.2358 and bin24.fa_assembly.RAST.CDS.2511 | -
rxn03084_c0: 5'-Phosphoribosylformylglycinamide:L-glutamine amido-ligase (ADP-forming) | H2O + ATP + L-Glutamine + N-Formyl-GAR → ADP + Phosphate + L-Glutamate + H+ + 5'-Phosphoribosylformylglycinamidine | cytosol | 6.3.5.3 | bin24.fa_assembly.RAST.CDS.998 | -
rxn00834_c0: IMP:NAD+ oxidoreductase | H2O + NAD + IMP ⇌ NADH + H+ + XMP | cytosol | 1.1.1.205 | bin24.fa_assembly.RAST.CDS.14 and bin24.fa_assembly.RAST.CDS.1235_mRNA and bin24.fa_assembly.RAST.CDS.1235 and bin24.fa_assembly.RAST.CDS.2455 | -
rxn01961_c0: Xanthosine 5'-phosphate phosphohydrolase | H2O + XMP → Phosphate + Xanthosine | cytosol | 3.1.3.5 | bin24.fa_assembly.RAST.CDS.647 and bin24.fa_assembly.RAST.CDS.647_mRNA | -
rxn01297_c0: hypoxanthine:NAD+ oxidoreductase | H2O + NAD + HYXN ⇌ NADH + H+ + XAN | cytosol | 1.17.1.4 | bin24.fa_assembly.RAST.CDS.1744 and bin24.fa_assembly.RAST.CDS.1745 and bin24.fa_assembly.RAST.CDS.1744_mRNA and bin24.fa_assembly.RAST.CDS.1745_mRNA | -
rxn01522_c0: xanthine:NAD+ oxidoreductase | H2O + NAD + XAN → NADH + H+ + Urate | cytosol | 1.17.1.4, 1.1.1.204 | bin24.fa_assembly.RAST.CDS.1744 and bin24.fa_assembly.RAST.CDS.1745 and bin24.fa_assembly.RAST.CDS.1744_mRNA and bin24.fa_assembly.RAST.CDS.1745_mRNA | -
rxn00915_c0: GMP:diphosphate 5-phospho-alpha-D-ribosyltransferase | PRPP + Guanine → PPi + H+ + GMP | cytosol | 2.4.2.7, 2.4.2.8, 2.4.2.22 | bin24.fa_assembly.RAST.CDS.508_mRNA and bin24.fa_assembly.RAST.CDS.508 | -
rxn00239_c0: ATP:GMP phosphotransferase | ATP + H+ + GMP ⇌ ADP + GDP | cytosol | 2.7.4.8 | bin24.fa_assembly.RAST.CDS.217 and bin24.fa_assembly.RAST.CDS.217_mRNA | -
rxn00514_c0: Inosine 5'-triphosphate pyrophosphohydrolase | H2O + ITP → PPi + 2 H+ + IMP | cytosol | 3.6.1.-, 3.6.1.19, 3.6.1.8 | bin24.fa_assembly.RAST.CDS.241 and bin24.fa_assembly.RAST.CDS.1035 | -
rxn00926_c0: Adenine aminohydrolase | H2O + H+ + Adenine → NH3 + HYXN | cytosol | 3.5.4.2 | bin24.fa_assembly.RAST.CDS.509_mRNA and bin24.fa_assembly.RAST.CDS.509 | -
rxn01445_c0: 2'-Deoxyguanosine 5'-monophosphate phosphohydrolase | H2O + dGMP → Phosphate + Deoxyguanosine | cytosol | 3.1.3.5 | bin24.fa_assembly.RAST.CDS.647 and bin24.fa_assembly.RAST.CDS.647_mRNA | -
rxn00790_c0: 5-phosphoribosylamine:diphosphate phospho-alpha-D-ribosyltransferase (glutamate-amidating) | H2O + L-Glutamine + PRPP → PPi + L-Glutamate + H+ + 5-Phosphoribosylamine | cytosol | 2.4.2.14 | bin24.fa_assembly.RAST.CDS.2139 and bin24.fa_assembly.RAST.CDS.2139_mRNA | -
rxn02895_c0: 5-Phospho-D-ribosylamine:glycine ligase (ADP-forming) | ATP + Glycine + 5-Phosphoribosylamine → ADP + Phosphate + H+ + GAR | cytosol | 6.3.4.13 | bin24.fa_assembly.RAST.CDS.1391_mRNA and bin24.fa_assembly.RAST.CDS.1391 | -
rxn00132_c0: Adenosine 5'-monophosphate phosphohydrolase | H2O + AMP → Phosphate + Adenosine | cytosol | 3.1.3.5 | bin24.fa_assembly.RAST.CDS.647 and bin24.fa_assembly.RAST.CDS.647_mRNA | -
rxn00134_c0: ATP:adenosine 5'-phosphotransferase | ATP + Adenosine → ADP + AMP + H+ | cytosol | 2.7.1.74, 2.7.1.20 | - | -
rxn01509_c0: ATP:(d)GMP phosphotransferase | ATP + H+ + dGMP ⇌ ADP + dGDP | cytosol | 2.7.4.12, 2.7.4.8 | bin24.fa_assembly.RAST.CDS.217 and bin24.fa_assembly.RAST.CDS.217_mRNA | -
rxn01353_c0: ATP:dGDP phosphotransferase | ATP + dGDP → ADP + dGTP | cytosol | 2.7.4.6 | - | -
rxn05115_c0: 5-carboxyamino-1-(5-phospho-D-ribosyl)imidazole carboxymutase | 5-phosphoribosyl-5-carboxyaminoimidazole ⇌ 5'-Phosphoribosyl-4-carboxy-5-aminoimidazole | cytosol | 5.4.99.18 | bin24.fa_assembly.RAST.CDS.1162_mRNA and bin24.fa_assembly.RAST.CDS.1162 | -
rxn03147_c0: 1-(5-Phosphoribosyl)-5-amino-4-carboxyimidazole:L-aspartate ligase (ADP-forming) | ATP + L-Aspartate + 5'-Phosphoribosyl-4-carboxy-5-aminoimidazole → ADP + Phosphate + H+ + SAICAR | cytosol | 6.3.2.6 | bin24.fa_assembly.RAST.CDS.2493_mRNA and bin24.fa_assembly.RAST.CDS.2493 | -
rxn00065_c0: ATP diphosphate-lyase (cyclizing; 3',5'-cyclic-AMP-forming) | ATP → PPi + H+ + cAMP | cytosol | 4.6.1.1 | bin24.fa_assembly.RAST.CDS.1300_mRNA and bin24.fa_assembly.RAST.CDS.1300 and bin24.fa_assembly.RAST.CDS.2187_mRNA and bin24.fa_assembly.RAST.CDS.2187 | -
rxn00241_c0: GTP phosphohydrolase (vesicle-releasing) | H2O + GTP → Phosphate + GDP + H+ | cytosol | 3.6.5.6, 3.6.5.2, 3.6.5.3, 3.6.5.1, 3.6.1.15, 3.6.1.5, 3.6.5.4, 3.6.5.5 | bin24.fa_assembly.RAST.CDS.3 and bin24.fa_assembly.RAST.CDS.3_mRNA | -
rxn01507_c0: 2'-Deoxyadenosine 5'-monophosphate phosphohydrolase | H2O + dAMP → Phosphate + Deoxyadenosine | cytosol | 3.1.3.5 | bin24.fa_assembly.RAST.CDS.647 and bin24.fa_assembly.RAST.CDS.647_mRNA | -
rxn05233_c0: 2'-Deoxyguanosine 5'-diphosphate:oxidized-thioredoxin 2'-oxidoreductase | GDP + trdrd → H2O + dGDP + trdox | cytosol | 1.17.4.1 | bin24.fa_assembly.RAST.CDS.1044 and bin24.fa_assembly.RAST.CDS.990 | -
rxn02518_c0: 2'-Deoxyinosine-5'-triphosphate pyrophosphohydrolase | H2O + dITP → PPi + 2 H+ + dIMP | cytosol | 3.6.1.-, 3.6.1.19 | bin24.fa_assembly.RAST.CDS.241 and bin24.fa_assembly.RAST.CDS.1035 | -
rxn04457_c0: rxn04457 | 5-Hydroxy-2-oxo-4-ureido-2,5-dihydro-1H-imidazole-5-carboxylate → CO2 + (R)-Allantoin | cytosol | - | - | -
rxn00062_c0: ATP hydrolysis | ATP + H2O → ADP + Phosphate + H+ | cytosol | 3.6.3.24, 3.6.3.2, 3.6.4.11, 3.6.3.35, 3.6.3.30, 3.6.3.38, 3.6.4.6, 3.6.3.14, 3.6.3.22, 3.6.4.7, 3.6.3.11, 3.6.3.28, 3.6.3.23, 3.6.3.1, 3.6.3.49, 3.6.1.5, 3.6.3.54, 3.6.4.3, 3.6.3.33, 3.6.4.1, 3.6.3.43, 3.6.3.31, 3.6.3.6, 3.6.3.29, 3.6.4.2, 3.6.3.5, 3.6.1.8, 3.6.3.7, 3.6.4.5, 3.6.3.25, 3.6.3.37, 3.6.3.9, 3.6.3.36, 3.6.3.10, 3.6.3.34, 3.6.3.50, 3.6.3.41, 3.6.3.32, 3.6.3.48, 3.6.3.15, 3.6.4.4, 3.6.3.4, 3.6.3.26, 3.6.3.12, 3.6.3.47, 3.6.4.10, 3.6.4.12, 3.6.1.3, 3.6.3.17, 3.6.1.15, 3.6.3.18, 3.6.3.46, 3.6.3.51, 3.6.3.52, 3.6.3.27, 3.6.3.55, 3.6.4.9, 3.6.3.44, 3.6.3.20, 3.6.4.13, 3.6.4.8, 3.6.3.42, 3.6.3.8, 3.6.3.39, 3.6.3.40, 3.6.3.53, 3.6.3.3, 3.6.3.21, 3.6.3.16, 3.6.3.19 | - | -
rxn00097_c0: ATP:AMP phosphotransferase | ATP + AMP + H+ → 2 ADP | cytosol | 2.7.4.3 | - | -
rxn00237_c0: ATP:GDP phosphotransferase | ATP + GDP → ADP + GTP | cytosol | 2.7.4.6 | - | -
rxn05231_c0: 2'-Deoxyadenosine 5'-diphosphate:oxidized-thioredoxin 2'-oxidoreductase | ADP + trdrd → H2O + dADP + trdox | cytosol | 1.17.4.1 | - | -

Genes: bin24.fa_assembly.RAST.CDS.508_mRNA, bin24.fa_assembly.RAST.CDS.508, bin24.fa_assembly.RAST.CDS.1744, bin24.fa_assembly.RAST.CDS.1745, bin24.fa_assembly.RAST.CDS.1744_mRNA, bin24.fa_assembly.RAST.CDS.1745_mRNA, bin24.fa_assembly.RAST.CDS.241, bin24.fa_assembly.RAST.CDS.1035, bin24.fa_assembly.RAST.CDS.509_mRNA, bin24.fa_assembly.RAST.CDS.509, bin24.fa_assembly.RAST.CDS.647, bin24.fa_assembly.RAST.CDS.647_mRNA, bin24.fa_assembly.RAST.CDS.1828_mRNA, bin24.fa_assembly.RAST.CDS.1828, bin24.fa_assembly.RAST.CDS.648, bin24.fa_assembly.RAST.CDS.220, bin24.fa_assembly.RAST.CDS.220_mRNA, bin24.fa_assembly.RAST.CDS.2139, bin24.fa_assembly.RAST.CDS.2139_mRNA, bin24.fa_assembly.RAST.CDS.217, bin24.fa_assembly.RAST.CDS.217_mRNA, bin24.fa_assembly.RAST.CDS.2493_mRNA, bin24.fa_assembly.RAST.CDS.2493, bin24.fa_assembly.RAST.CDS.1452, bin24.fa_assembly.RAST.CDS.1162_mRNA, bin24.fa_assembly.RAST.CDS.1162, bin24.fa_assembly.RAST.CDS.1391_mRNA, bin24.fa_assembly.RAST.CDS.1391, bin24.fa_assembly.RAST.CDS.1300_mRNA, bin24.fa_assembly.RAST.CDS.1300, bin24.fa_assembly.RAST.CDS.2187_mRNA, bin24.fa_assembly.RAST.CDS.2187, bin24.fa_assembly.RAST.CDS.14, bin24.fa_assembly.RAST.CDS.1235_mRNA, bin24.fa_assembly.RAST.CDS.1235, bin24.fa_assembly.RAST.CDS.2455, bin24.fa_assembly.RAST.CDS.3, bin24.fa_assembly.RAST.CDS.3_mRNA, bin24.fa_assembly.RAST.CDS.998, bin24.fa_assembly.RAST.CDS.1044, bin24.fa_assembly.RAST.CDS.990, bin24.fa_assembly.RAST.CDS.2358_mRNA, bin24.fa_assembly.RAST.CDS.2511_mRNA, bin24.fa_assembly.RAST.CDS.2358, bin24.fa_assembly.RAST.CDS.2511